Lipopolysaccharide biosynthesis - Helicobacter pylori v225d
KEGG pathway hpv00540
Organism: Helicobacter pylori v225d (Prokaryotes > Bacteria > Campylobacterota > Helicobacter)
Projected from a reference pathway through KEGG orthologs, so not all of it need apply to this organism.
Only part of this genome's gene assignments is listed here.
Class: Metabolism > Glycan biosynthesis and metabolism

Lipopolysaccharide (LPS) is the major component of the outer membrane of Gram-negative bacteria consisting of three domains: a hydrophobic anchor called lipid A, a non-repeating core oligosaccharide (OS) and a repetitive glycan polymer called O-antigen or O-polysaccharide (O-PS). The enzymes for the biosynthesis of lipid A are well conserved among Gram-negative bacterial species. The core OS connecting lipid A with O-antigen is divided into inner and outer parts. Five core types, K-12 and R1-R4, are identified in Escherichia coli, with the common inner part composed of Kdo (ketodeoxyoctulosonic acid) and Hep (heptose) residues and the outer part made of various sugar residues. O-antigen is the most variable part used for serotyping of pathogenic Escherichia coli, where about 170 types are known. All three domains are involved in toxicity, pathogenicity, antimicrobial resistance and other activities.

## KDO2-lipid A biosynthesis, Raetz pathway, LpxL-LpxM type (module M00060, partly present)
1) UDP-N-acetyl-alpha-D-glucosamine => UDP-3-O-(3-hydroxytetradecanoyl)-N-acetylglucosamine. (3R)-3-Hydroxytetradecanoyl-[acyl-carrier protein] + UDP-N-acetyl-alpha-D-glucosamine <=> Acyl-carrier protein + UDP-3-O-(3-hydroxytetradecanoyl)-N-acetylglucosamine (R04567, EC 2.3.1.129). Catalysed by UDP-N-acetylglucosamine acyltransferase: lpxA (HPV225_1413).
2) UDP-3-O-(3-hydroxytetradecanoyl)-N-acetylglucosamine => UDP-3-O-(3-hydroxytetradecanoyl)-D-glucosamine. UDP-3-O-(3-hydroxytetradecanoyl)-N-acetylglucosamine + H2O <=> UDP-3-O-(3-hydroxytetradecanoyl)-D-glucosamine + Acetate (R04587, EC 3.5.1.108). Catalysed by UDP-3-O-[3-hydroxymyristoyl] N-acetylglucosamine deacetylase: lpxC (HPV225_0416).
3) UDP-3-O-(3-hydroxytetradecanoyl)-D-glucosamine => UDP-2,3-bis(3-hydroxytetradecanoyl)glucosamine. UDP-3-O-(3-hydroxytetradecanoyl)-D-glucosamine + (3R)-3-Hydroxytetradecanoyl-[acyl-carrier protein] <=> UDP-2,3-bis(3-hydroxytetradecanoyl)glucosamine + Acyl-carrier protein (R04550, EC 2.3.1.191). Catalysed by UDP-3-O-[3-hydroxymyristoyl] glucosamine N-acyltransferase: lpxD (HPV225_0210).
4) UDP-2,3-bis(3-hydroxytetradecanoyl)glucosamine => Lipid X. UDP-2,3-bis(3-hydroxytetradecanoyl)glucosamine + H2O <=> UMP + Lipid X (R04549, EC 3.6.1.54). Catalysed by UDP-2,3-diacylglucosamine hydrolase: HPV225_1075.
5) UDP-2,3-bis(3-hydroxytetradecanoyl)glucosamine + Lipid X => Lipid A disaccharide. UDP-2,3-bis(3-hydroxytetradecanoyl)glucosamine + Lipid X <=> UDP + Lipid A disaccharide (R04606, EC 2.4.1.182). Catalysed by lipid-A-disaccharide synthase: lpxB (HPV225_0888).
6) Lipid A disaccharide => 2,3,2'3'-Tetrakis(3-hydroxytetradecanoyl)-D-glucosaminyl-1,6-beta-D-glucosamine 1,4'-bisphosphate. ATP + Lipid A disaccharide <=> ADP + 2,3,2'3'-Tetrakis(3-hydroxytetradecanoyl)-D-glucosaminyl-1,6-beta-D-glucosamine 1,4'-bisphosphate (R04657, EC 2.7.1.130). Catalysed by tetraacyldisaccharide 4'-kinase: lpxK (HPV225_0347).
7) 2,3,2'3'-Tetrakis(3-hydroxytetradecanoyl)-D-glucosaminyl-1,6-beta-D-glucosamine 1,4'-bisphosphate => 3-Deoxy-D-manno-octulosonyl-lipid IV(A). 2,3,2'3'-Tetrakis(3-hydroxytetradecanoyl)-D-glucosaminyl-1,6-beta-D-glucosamine 1,4'-bisphosphate + CMP-3-deoxy-D-manno-octulosonate <=> 3-Deoxy-D-manno-octulosonyl-lipid IV(A) + CMP (R04658, EC 2.4.99.12). Catalysed by 3-deoxy-D-manno-octulosonic-acid transferase: HPV225_0984.
8) 3-Deoxy-D-manno-octulosonyl-lipid IV(A) => KDO2-lipid IVA. 3-Deoxy-D-manno-octulosonyl-lipid IV(A) + CMP-3-deoxy-D-manno-octulosonate <=> KDO2-lipid IVA + CMP (R05074, EC 2.4.99.13). Catalysed by 3-deoxy-D-manno-octulosonic-acid transferase: HPV225_0984.
9) KDO2-lipid IVA => Lauroyl-KDO2-lipid IV(A). Dodecanoyl-[acyl-carrier protein] + KDO2-lipid IVA <=> Lauroyl-KDO2-lipid IV(A) + Acyl-carrier protein (R05146, EC 2.3.1.241). Catalysed by Kdo2-lipid IVA lauroyltransferase/acyltransferase: HPV225_0298.
10) Lauroyl-KDO2-lipid IV(A) => KDO2-lipid A. Reaction R05075.

## Further reactions
- 1-Dephospho-KDO2-lipid A => 1-PEtN-KDO2-lipid A. Phosphatidylethanolamine + 1-Dephospho-KDO2-lipid A <=> Diacylglycerol + 1-PEtN-KDO2-lipid A (R12202, EC 2.7.8.43). Catalysed by lipid A ethanolaminephosphotransferase: HPV225_0029.
- 1-PEtN-KDO2-lipid A => 1-PEtN-KDO-lipid A. 1-PEtN-KDO2-lipid A + H2O <=> 1-PEtN-KDO-lipid A + 3-Deoxy-D-manno-octulosonate (R12219, EC 3.2.1.144). Catalysed by 3-deoxy-D-manno-octulosonic acid-hydrolase: HPV225_0585.
- 1-PEtN-KDO-lipid A => 4'-Dephosphorylated 1-PEtN-KDO-lipid A. 1-PEtN-KDO-lipid A + H2O <=> 4'-Dephosphorylated 1-PEtN-KDO-lipid A + Orthophosphate (R12203, EC 3.1.3.-). Catalysed by lipid A 4'-phosphatase: HPV225_1628.
- KDO2-lipid A => KDO2-lipid A 1-(2-aminoethyl diphosphate). Phosphatidylethanolamine + KDO2-lipid A <=> Diacylglycerol + KDO2-lipid A 1-(2-aminoethyl diphosphate) (R11555, EC 2.7.8.43). Catalysed by lipid A ethanolaminephosphotransferase: HPV225_0029.
- KDO2-lipid A 1-(2-aminoethyl diphosphate) => KDO2-lipid A 1,4'-bis(2-aminoethyl diphosphate). Phosphatidylethanolamine + KDO2-lipid A 1-(2-aminoethyl diphosphate) <=> Diacylglycerol + KDO2-lipid A 1,4'-bis(2-aminoethyl diphosphate) (R11557, EC 2.7.8.43). Catalysed by lipid A ethanolaminephosphotransferase: HPV225_0029.
- Octadecanoyl-[acyl-carrier protein] + H. pylori KDO2-lipid IVA <=> Stearoyl-KDO2-lipid IVA + Acyl-carrier protein (R12193, EC 2.3.1.-). Catalysed by Kdo2-lipid IVA lauroyltransferase/acyltransferase: HPV225_0298.
- Stearoyl-KDO2-lipid IVA => H. pylori KDO2-lipid A. Tetradecanoyl-[acp] + Stearoyl-KDO2-lipid IVA <=> H. pylori KDO2-lipid A + Acyl-carrier protein (R12194, EC 2.3.1.-). Catalysed by Kdo2-lipid IVA 3' secondary acyltransferase: HPV225_0288.
- 3-Deoxy-D-manno-octulosonyl-lipid IV(A) + CMP-3-deoxy-D-manno-octulosonate <=> Di[3-deoxy-D-manno-octulosonyl]-lipid IV(A) + CMP (R06285, EC 2.4.99.13). Catalysed by 3-deoxy-D-manno-octulosonic-acid transferase: HPV225_0984.

## Other genes on the map
- rfaC (HPV225_0297): lipopolysaccharide heptosyltransferase I [K02841; EC 2.4.99.23]
- rfaF (HPV225_1219): lipopolysaccharide heptosyltransferase II [K02843; EC 2.4.99.24]
- HPV225_0429: Hypothetical protein [K02847; EC 2.4.99.26]
- HPV225_0174: lipopolysaccharide 1,2-glucosyltransferase (rfaJ) [K03279; EC 2.4.1.58]
- HPV225_1437: Hypothetical protein [K03279; EC 2.4.1.58]

## Modules complete in this genome
- KDO2-lipid A biosynthesis, Raetz pathway, non-LpxL-LpxM type (M00866)
